Model Exported from COBRA Toolbox (emilpaulitz/PCM): IMP synthesis
Organism: an organism or community that the file does not name
7 reactions and 6 genes.

reaction | equation | compartment | EC | gene rule | PMID
AICAR transformylase | 10-Formyltetrahydrofolate + 5-amino-1-(5-phospho-D-ribosyl)imidazole-4-carboxamide -> 5,6,7,8-Tetrahydrofolate + 5-Formamidoimidazole-4-carboxamide ribotide | chloroplast | 2.1.2.3 | ATZin9_2G35270 | -
PRAM_GAR lygase | Adenosine 5-triphosphate + Glycine + 5-phospho-beta-D-ribosylaminium -> Adenosine 5-diphosphate + Orthophosphate + H+, proton + 5-phosphoribosylglycineamide | chloroplast | 6.3.4.13 | ATZin9_1G18730 | -
MTHF_nfgar formyltransferase | 10-Formyltetrahydrofolate + 5-phosphoribosylglycineamide -> H+, proton + 5,6,7,8-Tetrahydrofolate + 5-phosphoribosyl-formylglycinamide | chloroplast | 2.1.2.2 | ATZin9_1G37790 | -
FGAM_L-glutamate amido-ligase | H2O, water + Adenosine 5-triphosphate + Glutamine + 5-phosphoribosyl-formylglycinamide -> Adenosine 5-diphosphate + Orthophosphate + Glutamate + H+, proton + 5-phosphoribosyl-N-formyl glycineamidine | chloroplast | 6.3.5.3 | - | -
2-Formamido-5-phospo-ribosyl acetamide cyclo-ligase | Adenosine 5-triphosphate + 5-phosphoribosyl-N-formyl glycineamidine -> Adenosine 5-diphosphate + Orthophosphate + H+, proton + 5-Aminoimidazole ribonucleotide | chloroplast | 6.3.3.1 | ATZin9_3G50280 | -
PIMCAR carboxy-lyase | 5-Aminoimidazole ribonucleotide + CO2, carbon dioxide -> H+, proton + 5-amino-1-(5-phosphonato-D-ribosyl)imidazolium-4-carboxylate | chloroplast | 4.1.1.21 | ATZin9_2G37790 | -
SAICAR synthetase | Adenosine 5-triphosphate + Aspartate + 5-amino-1-(5-phosphonato-D-ribosyl)imidazolium-4-carboxylate -> Adenosine 5-diphosphate + Orthophosphate + 2 H+, proton + (2S)-2-[5-amino-1-(5-O-phosphonato-beta-D-ribosyl)imidazole-4-carboxamido]succinate | chloroplast | 6.3.2.6 | ATZin9_3G30360 | -